Empty model structure (qLSLab/integrate): Alanine and Aspartate Metabolism
Organism: an organism or community that the file does not name
6 reactions and 8 genes.
The model file names no subsystems; reactions are grouped by the subsystem or pathway that their identifiers have in BiGG, VMH, KEGG or MetaCyc, so a group may be only a fragment of its pathway.

1. mGOT, EC 2.6.1.1
   glutamatem + OAAm <=> AKGm + aspartatem  (mitochondrium)
   Genes: G_ENSG00000125166

2. cGOT, EC 2.6.1.1
   AKGc + aspartatec <=> glutamatec + OAAc  (cytosol)
   Genes: G_ENSG00000120053

3. GPT, EC 2.6.1.2
   glutamatec + pyruvatec <=> AKGc + alaninec  (cytosol)
   Genes: G_ENSG00000166123 or G_ENSG00000167701

4. FH3, EC 4.3.1.1
   aspartatec => fumaratec + NH3c  (cytosol)
   Genes: G_ENSG00000091483

5. ASNS, EC 6.3.5.4
   aspartatec + ATPc + glutaminec + H2Oc => AMPc + asparaginec + glutamatec + Hc + Ppic  (cytosol)
   Genes: G_ENSG00000070669

6. ASRGL1, EC 3.5.1.1, 3.5.1.38, 3.5.5.4
   asparaginec + H2Oc => aspartatec + NH3c  (cytosol)
   Genes: G_ENSG00000162174 or G_ENSG00000166183